A KEGG organism pathway
Organism: Xenorhabdus nematophila AN6/1 (Prokaryotes > Bacteria > Enterobacteria > Xenorhabdus)
The steps and any description are KEGG's general ones. This genome's genes are matched to them by orthology.

[Reaction sequence 1]
(1) Acetyl-[acyl-carrier protein] + Malonyl-[acyl-carrier protein] => Acetoacetyl-[acp]. Acetyl-[acyl-carrier protein] + Malonyl-[acyl-carrier protein] <=> Acetoacetyl-[acp] + CO2 + Acyl-carrier protein (R04355, EC 2.3.1.179, 2.3.1.41). Catalysed by 3-oxoacyl-[acyl-carrier-protein] synthase I: fabB (XNC2_3053); 3-oxoacyl-[acyl-carrier-protein] synthase II: fabF (XNC2_2631).
(2) Acetoacetyl-[acp] <=> (3R)-3-Hydroxybutanoyl-[acyl-carrier protein]. (3R)-3-Hydroxybutanoyl-[acyl-carrier protein] + NADP+ <=> Acetoacetyl-[acp] + NADPH + H+ (R04533, EC 1.1.1.100). Catalysed by 3-oxoacyl-[acyl-carrier protein] reductase: fabG (XNC2_1153), fabG (XNC2_2633), XNC2_3449.
(3) (3R)-3-Hydroxybutanoyl-[acyl-carrier protein] <=> But-2-enoyl-[acyl-carrier protein]. (3R)-3-Hydroxybutanoyl-[acyl-carrier protein] <=> But-2-enoyl-[acyl-carrier protein] + H2O (R04428, EC 4.2.1.59). Catalysed by 3-hydroxyacyl-[acyl-carrier protein] dehydratase / trans-2-decenoyl-[acyl-carrier protein] isomerase: fabA (XNC2_1554); 3-hydroxyacyl-[acyl-carrier-protein] dehydratase: fabZ (XNC2_3849).
(4) But-2-enoyl-[acyl-carrier protein] <=> Butyryl-[acp]. Butyryl-[acp] + NAD+ <=> But-2-enoyl-[acyl-carrier protein] + NADH + H+ (R04429, EC 1.3.1.9). Catalysed by enoyl-[acyl-carrier protein] reductase I: fabI (XNC2_2526). Alternatively: Butyryl-[acp] + NADP+ <=> But-2-enoyl-[acyl-carrier protein] + NADPH + H+ (R04430, EC 1.3.1.10). Catalysed by enoyl-[acyl-carrier protein] reductase I: fabI.
(5) Butyryl-[acp] + Malonyl-[acyl-carrier protein] => 3-Oxohexanoyl-[acp]. Butyryl-[acp] + Malonyl-[acyl-carrier protein] <=> 3-Oxohexanoyl-[acp] + CO2 + Acyl-carrier protein (R04952, EC 2.3.1.179, 2.3.1.41). Catalysed by 3-oxoacyl-[acyl-carrier-protein] synthase I: fabB; 3-oxoacyl-[acyl-carrier-protein] synthase II: fabF.
(6) 3-Oxohexanoyl-[acp] <=> (3R)-3-Hydroxyhexanoyl-[acyl-carrier protein]. (3R)-3-Hydroxyhexanoyl-[acyl-carrier protein] + NADP+ <=> 3-Oxohexanoyl-[acp] + NADPH + H+ (R04953, EC 1.1.1.100). Catalysed by 3-oxoacyl-[acyl-carrier protein] reductase: fabG, XNC2_3449.
(7) (3R)-3-Hydroxyhexanoyl-[acyl-carrier protein] <=> trans-Hex-2-enoyl-[acp]. (3R)-3-Hydroxyhexanoyl-[acyl-carrier protein] <=> trans-Hex-2-enoyl-[acp] + H2O (R04954, EC 4.2.1.59). Catalysed by 3-hydroxyacyl-[acyl-carrier protein] dehydratase / trans-2-decenoyl-[acyl-carrier protein] isomerase: fabA; 3-hydroxyacyl-[acyl-carrier-protein] dehydratase: fabZ.
(8) trans-Hex-2-enoyl-[acp] <=> Hexanoyl-[acp]. Hexanoyl-[acp] + NAD+ <=> trans-Hex-2-enoyl-[acp] + NADH + H+ (R04955, EC 1.3.1.9). Catalysed by enoyl-[acyl-carrier protein] reductase I: fabI. Alternatively: Hexanoyl-[acp] + NADP+ <=> trans-Hex-2-enoyl-[acp] + NADPH + H+ (R04956, EC 1.3.1.10). Catalysed by enoyl-[acyl-carrier protein] reductase I: fabI.
(9) Hexanoyl-[acp] + Malonyl-[acyl-carrier protein] => 3-Oxooctanoyl-[acp]. Hexanoyl-[acp] + Malonyl-[acyl-carrier protein] <=> 3-Oxooctanoyl-[acp] + CO2 + Acyl-carrier protein (R04957, EC 2.3.1.179, 2.3.1.41). Catalysed by 3-oxoacyl-[acyl-carrier-protein] synthase I: fabB; 3-oxoacyl-[acyl-carrier-protein] synthase II: fabF.
(10) 3-Oxooctanoyl-[acp] <=> (3R)-3-Hydroxyoctanoyl-[acyl-carrier protein]. (3R)-3-Hydroxyoctanoyl-[acyl-carrier protein] + NADP+ <=> 3-Oxooctanoyl-[acp] + NADPH + H+ (R04536, EC 1.1.1.100). Catalysed by 3-oxoacyl-[acyl-carrier protein] reductase: fabG, XNC2_3449.
(11) (3R)-3-Hydroxyoctanoyl-[acyl-carrier protein] <=> trans-Oct-2-enoyl-[acp]. (3R)-3-Hydroxyoctanoyl-[acyl-carrier protein] <=> trans-Oct-2-enoyl-[acp] + H2O (R04537, EC 4.2.1.59). Catalysed by 3-hydroxyacyl-[acyl-carrier protein] dehydratase / trans-2-decenoyl-[acyl-carrier protein] isomerase: fabA; 3-hydroxyacyl-[acyl-carrier-protein] dehydratase: fabZ.
(12) trans-Oct-2-enoyl-[acp] <=> Octanoyl-[acp]. Octanoyl-[acp] + NAD+ <=> trans-Oct-2-enoyl-[acp] + NADH + H+ (R04958, EC 1.3.1.9). Catalysed by enoyl-[acyl-carrier protein] reductase I: fabI. Alternatively: Octanoyl-[acp] + NADP+ <=> trans-Oct-2-enoyl-[acp] + NADPH + H+ (R04959, EC 1.3.1.10). Catalysed by enoyl-[acyl-carrier protein] reductase I: fabI.
(13) Octanoyl-[acp] + Malonyl-[acyl-carrier protein] => 3-Oxodecanoyl-[acp]. Octanoyl-[acp] + Malonyl-[acyl-carrier protein] <=> 3-Oxodecanoyl-[acp] + CO2 + Acyl-carrier protein (R04960, EC 2.3.1.179, 2.3.1.41). Catalysed by 3-oxoacyl-[acyl-carrier-protein] synthase I: fabB; 3-oxoacyl-[acyl-carrier-protein] synthase II: fabF.
(14) 3-Oxodecanoyl-[acp] <=> (3R)-3-Hydroxydecanoyl-[acyl-carrier protein]. (3R)-3-Hydroxydecanoyl-[acyl-carrier protein] + NADP+ <=> 3-Oxodecanoyl-[acp] + NADPH (R04534, EC 1.1.1.100). Catalysed by 3-oxoacyl-[acyl-carrier protein] reductase: fabG, XNC2_3449.
(15) (3R)-3-Hydroxydecanoyl-[acyl-carrier protein] <=> trans-Dec-2-enoyl-[acp]. (3R)-3-Hydroxydecanoyl-[acyl-carrier protein] <=> trans-Dec-2-enoyl-[acp] + H2O (R04535, EC 4.2.1.59). Catalysed by 3-hydroxyacyl-[acyl-carrier protein] dehydratase / trans-2-decenoyl-[acyl-carrier protein] isomerase: fabA; 3-hydroxyacyl-[acyl-carrier-protein] dehydratase: fabZ.
(16) trans-Dec-2-enoyl-[acp] <=> Decanoyl-[acp]. Decanoyl-[acp] + NAD+ <=> trans-Dec-2-enoyl-[acp] + NADH + H+ (R04961, EC 1.3.1.9). Catalysed by enoyl-[acyl-carrier protein] reductase I: fabI. Alternatively: Decanoyl-[acp] + NADP+ <=> trans-Dec-2-enoyl-[acp] + NADPH + H+ (R04962, EC 1.3.1.10). Catalysed by enoyl-[acyl-carrier protein] reductase I: fabI.
(17) Decanoyl-[acp] + Malonyl-[acyl-carrier protein] => 3-Oxododecanoyl-[acp]. Decanoyl-[acp] + Malonyl-[acyl-carrier protein] <=> 3-Oxododecanoyl-[acp] + CO2 + Acyl-carrier protein (R04963, EC 2.3.1.179, 2.3.1.41). Catalysed by 3-oxoacyl-[acyl-carrier-protein] synthase I: fabB; 3-oxoacyl-[acyl-carrier-protein] synthase II: fabF.
(18) 3-Oxododecanoyl-[acp] <=> (3R)-3-Hydroxydodecanoyl-[acyl-carrier protein]. (3R)-3-Hydroxydodecanoyl-[acyl-carrier protein] + NADP+ <=> 3-Oxododecanoyl-[acp] + NADPH + H+ (R04964, EC 1.1.1.100). Catalysed by 3-oxoacyl-[acyl-carrier protein] reductase: fabG, XNC2_3449.
(19) (3R)-3-Hydroxydodecanoyl-[acyl-carrier protein] <=> trans-Dodec-2-enoyl-[acp]. (3R)-3-Hydroxydodecanoyl-[acyl-carrier protein] <=> trans-Dodec-2-enoyl-[acp] + H2O (R04965, EC 4.2.1.59). Catalysed by 3-hydroxyacyl-[acyl-carrier protein] dehydratase / trans-2-decenoyl-[acyl-carrier protein] isomerase: fabA; 3-hydroxyacyl-[acyl-carrier-protein] dehydratase: fabZ.
(20) trans-Dodec-2-enoyl-[acp] <=> Dodecanoyl-[acyl-carrier protein]. Dodecanoyl-[acyl-carrier protein] + NAD+ <=> trans-Dodec-2-enoyl-[acp] + NADH + H+ (R04724, EC 1.3.1.9). Catalysed by enoyl-[acyl-carrier protein] reductase I: fabI. Alternatively: Dodecanoyl-[acyl-carrier protein] + NADP+ <=> trans-Dodec-2-enoyl-[acp] + NADPH + H+ (R04725, EC 1.3.1.10). Catalysed by enoyl-[acyl-carrier protein] reductase I: fabI.
(21) Dodecanoyl-[acyl-carrier protein] + Malonyl-[acyl-carrier protein] => 3-Oxotetradecanoyl-[acp]. Dodecanoyl-[acyl-carrier protein] + Malonyl-[acyl-carrier protein] <=> 3-Oxotetradecanoyl-[acp] + CO2 + Acyl-carrier protein (R04726, EC 2.3.1.179, 2.3.1.41). Catalysed by 3-oxoacyl-[acyl-carrier-protein] synthase I: fabB; 3-oxoacyl-[acyl-carrier-protein] synthase II: fabF.
(22) 3-Oxotetradecanoyl-[acp] <=> (3R)-3-Hydroxytetradecanoyl-[acyl-carrier protein]. (3R)-3-Hydroxytetradecanoyl-[acyl-carrier protein] + NADP+ <=> 3-Oxotetradecanoyl-[acp] + NADPH + H+ (R04566, EC 1.1.1.100). Catalysed by 3-oxoacyl-[acyl-carrier protein] reductase: fabG, XNC2_3449.
(23) (3R)-3-Hydroxytetradecanoyl-[acyl-carrier protein] <=> trans-Tetradec-2-enoyl-[acp]. (3R)-3-Hydroxytetradecanoyl-[acyl-carrier protein] <=> trans-Tetradec-2-enoyl-[acp] + H2O (R04568, EC 4.2.1.59). Catalysed by 3-hydroxyacyl-[acyl-carrier protein] dehydratase / trans-2-decenoyl-[acyl-carrier protein] isomerase: fabA; 3-hydroxyacyl-[acyl-carrier-protein] dehydratase: fabZ.
(24) trans-Tetradec-2-enoyl-[acp] <=> Tetradecanoyl-[acp]. Tetradecanoyl-[acp] + NAD+ <=> trans-Tetradec-2-enoyl-[acp] + NADH + H+ (R04966, EC 1.3.1.9). Catalysed by enoyl-[acyl-carrier protein] reductase I: fabI. Alternatively: Tetradecanoyl-[acp] + NADP+ <=> trans-Tetradec-2-enoyl-[acp] + NADPH + H+ (R04967, EC 1.3.1.10). Catalysed by enoyl-[acyl-carrier protein] reductase I: fabI.
(25) Tetradecanoyl-[acp] + Malonyl-[acyl-carrier protein] => 3-Oxohexadecanoyl-[acp]. Tetradecanoyl-[acp] + Malonyl-[acyl-carrier protein] <=> 3-Oxohexadecanoyl-[acp] + CO2 + Acyl-carrier protein (R04968, EC 2.3.1.179, 2.3.1.41). Catalysed by 3-oxoacyl-[acyl-carrier-protein] synthase I: fabB; 3-oxoacyl-[acyl-carrier-protein] synthase II: fabF.
(26) 3-Oxohexadecanoyl-[acp] <=> (3R)-3-Hydroxypalmitoyl-[acyl-carrier protein]. (3R)-3-Hydroxypalmitoyl-[acyl-carrier protein] + NADP+ <=> 3-Oxohexadecanoyl-[acp] + NADPH + H+ (R04543, EC 1.1.1.100). Catalysed by 3-oxoacyl-[acyl-carrier protein] reductase: fabG, XNC2_3449.
(27) (3R)-3-Hydroxypalmitoyl-[acyl-carrier protein] <=> trans-Hexadec-2-enoyl-[acp]. (3R)-3-Hydroxypalmitoyl-[acyl-carrier protein] <=> trans-Hexadec-2-enoyl-[acp] + H2O (R04544, EC 4.2.1.59). Catalysed by 3-hydroxyacyl-[acyl-carrier protein] dehydratase / trans-2-decenoyl-[acyl-carrier protein] isomerase: fabA; 3-hydroxyacyl-[acyl-carrier-protein] dehydratase: fabZ.
(28) trans-Hexadec-2-enoyl-[acp] <=> Hexadecanoyl-[acp]. Hexadecanoyl-[acp] + NAD+ <=> trans-Hexadec-2-enoyl-[acp] + NADH + H+ (R04969, EC 1.3.1.9). Catalysed by enoyl-[acyl-carrier protein] reductase I: fabI. Alternatively: Hexadecanoyl-[acp] + NADP+ <=> trans-Hexadec-2-enoyl-[acp] + NADPH + H+ (R04970, EC 1.3.1.10). Catalysed by enoyl-[acyl-carrier protein] reductase I: fabI.

[Reaction sequence 2 (genes listed for only part of it)]
(1) Acetyl-CoA <=> Malonyl-CoA. ATP + Acetyl-CoA + HCO3- <=> ADP + Orthophosphate + Malonyl-CoA (R00742, EC 6.4.1.2). Catalysed by acetyl-CoA carboxylase, biotin carboxylase subunit: accC (XNC2_0783); acetyl-CoA carboxylase carboxyl transferase subunit alpha: accA (XNC2_3844); acetyl-CoA carboxylase carboxyl transferase subunit beta: accD (XNC2_3042); acetyl-CoA carboxylase biotin carboxyl carrier protein: accB (XNC2_0782); acetyl-CoA/propionyl-CoA/long-chain acyl-CoA carboxylase, biotin carboxylase, biotin carboxyl carrier protein: accA (XNC2_0619).
(2) Malonyl-CoA => Malonyl-[acyl-carrier protein]. Malonyl-CoA + Acyl-carrier protein <=> CoA + Malonyl-[acyl-carrier protein] (R01626, EC 2.3.1.39). Catalysed by [acyl-carrier-protein] S-malonyltransferase: fabD (XNC2_2634).
(3) From the substrate of step 1: Acetyl-CoA => Acetyl-[acyl-carrier protein]. Reaction R01624. No gene is listed for this step.
(4) Acetyl-[acyl-carrier protein] + Malonyl-[acyl-carrier protein] => Acetoacetyl-[acp]. Reaction R04355 (fabB, fabF), as in step 1 of reaction sequence 1.
- Alternative to steps 3-4: Acetyl-CoA + Malonyl-[acyl-carrier protein] => Acetoacetyl-[acp]. Acetyl-CoA + Malonyl-[acyl-carrier protein] <=> Acetoacetyl-[acp] + CoA + CO2 (R10707, EC 2.3.1.180). Catalysed by 3-oxoacyl-[acyl-carrier-protein] synthase III: XNC2_3606, fabH (XNC2_2635); acetoacetyl-[acyl-carrier protein] synthase: XNC2_3763.

[Further reactions]
- Hexadecanoic acid => Palmitoyl-CoA. ATP + Hexadecanoic acid + CoA <=> AMP + Palmitoyl-CoA + Diphosphate (R01280, EC 6.2.1.3). Catalysed by long-chain-fatty-acid---CoA ligase: XNC2_1027, fadD (XNC2_2113).
- Acyl-[acyl-carrier protein] + Malonyl-[acyl-carrier protein] => 3-Oxoacyl-[acyl-carrier protein]. Acyl-[acyl-carrier protein] + Malonyl-[acyl-carrier protein] <=> 3-Oxoacyl-[acyl-carrier protein] + CO2 + Acyl-carrier protein (R02768, EC 2.3.1.179, 2.3.1.41). Catalysed by 3-oxoacyl-[acyl-carrier-protein] synthase I: fabB; 3-oxoacyl-[acyl-carrier-protein] synthase II: fabF.
- 3-Oxoacyl-[acyl-carrier protein] <=> (3R)-3-Hydroxyacyl-[acyl-carrier protein]. (3R)-3-Hydroxyacyl-[acyl-carrier protein] + NADP+ <=> 3-Oxoacyl-[acyl-carrier protein] + NADPH + H+ (R02767, EC 1.1.1.100). Catalysed by 3-oxoacyl-[acyl-carrier protein] reductase: fabG, XNC2_3449.
- (3R)-3-Hydroxyacyl-[acyl-carrier protein] <=> trans-2,3-Dehydroacyl-[acyl-carrier protein]. (3R)-3-Hydroxyacyl-[acyl-carrier protein] <=> trans-2,3-Dehydroacyl-[acyl-carrier protein] + H2O (R10208, EC 4.2.1.59). Catalysed by 3-hydroxyacyl-[acyl-carrier protein] dehydratase / trans-2-decenoyl-[acyl-carrier protein] isomerase: fabA; 3-hydroxyacyl-[acyl-carrier-protein] dehydratase: fabZ.
- trans-2,3-Dehydroacyl-[acyl-carrier protein] <=> Acyl-[acyl-carrier protein]. Acyl-[acyl-carrier protein] + NAD+ <=> trans-2,3-Dehydroacyl-[acyl-carrier protein] + NADH + H+ (R01403, EC 1.3.1.9). Catalysed by enoyl-[acyl-carrier protein] reductase I: fabI.
- trans-2,3-Dehydroacyl-[acyl-carrier protein] <=> Acyl-[acyl-carrier protein]. Acyl-[acyl-carrier protein] + NADP+ <=> trans-2,3-Dehydroacyl-[acyl-carrier protein] + NADPH + H+ (R01404, EC 1.3.1.10). Catalysed by enoyl-[acyl-carrier protein] reductase I: fabI.
- Hexadecanoyl-[acp] + Malonyl-[acyl-carrier protein] => 3-Oxostearoyl-[acp]. Hexadecanoyl-[acp] + Malonyl-[acyl-carrier protein] <=> 3-Oxostearoyl-[acp] + Acyl-carrier protein + CO2 (R07762, EC 2.3.1.179, 2.3.1.41). Catalysed by 3-oxoacyl-[acyl-carrier-protein] synthase I: fabB; 3-oxoacyl-[acyl-carrier-protein] synthase II: fabF.
- 3-Oxostearoyl-[acp] <=> (3R)-3-Hydroxyoctadecanoyl-[acyl-carrier protein]. 3-Oxostearoyl-[acp] + NADPH + H+ <=> (3R)-3-Hydroxyoctadecanoyl-[acyl-carrier protein] + NADP+ (R07763, EC 1.1.1.100). Catalysed by 3-oxoacyl-[acyl-carrier protein] reductase: fabG, XNC2_3449.
- (3R)-3-Hydroxyoctadecanoyl-[acyl-carrier protein] <=> (2E)-Octadecenoyl-[acp]. (3R)-3-Hydroxyoctadecanoyl-[acyl-carrier protein] <=> (2E)-Octadecenoyl-[acp] + H2O (R07764, EC 2.3.1.-, 4.2.1.-). Catalysed by 3-hydroxyacyl-[acyl-carrier-protein] dehydratase: fabZ.
- (2E)-Octadecenoyl-[acp] <=> Octadecanoyl-[acyl-carrier protein]. (2E)-Octadecenoyl-[acp] + NADH + H+ <=> Octadecanoyl-[acyl-carrier protein] + NAD+ (R07765, EC 1.3.1.9). Catalysed by enoyl-[acyl-carrier protein] reductase I: fabI.
- trans-Dec-2-enoyl-[acp] <=> cis-Dec-3-enoyl-[acp] (R07639, EC 5.3.3.14). Catalysed by 3-hydroxyacyl-[acyl-carrier protein] dehydratase / trans-2-decenoyl-[acyl-carrier protein] isomerase: fabA.
- Long-chain fatty acid => Long-chain acyl-CoA. ATP + Long-chain fatty acid + CoA <=> AMP + Diphosphate + Long-chain acyl-CoA (R00390, EC 6.2.1.3). Catalysed by long-chain-fatty-acid---CoA ligase: XNC2_1027, fadD.

[Other genes on the map]
- acpP (XNC2_2632): acyl carrier protein [K02078]

The pathway described above: Fatty acid biosynthesis - Xenorhabdus nematophila AN6/1
KEGG pathway xnm00061
Class: Metabolism > Lipid metabolism

[Modules complete in this genome]
- beta-Oxidation, acyl-CoA synthesis (M00086)
- Fatty acid biosynthesis, initiation (M00082)
- Fatty acid biosynthesis, elongation (M00083)
